# Biosynthesis of secondary metabolites - Blattabacterium sp. BPLAN (Periplaneta americana) (part 1 of 2)
KEGG pathway bpi01110
Organism: Blattabacterium sp. BPLAN (Periplaneta americana) (Prokaryotes > Bacteria > Bacteroidota > Blattabacterium)
The steps and any description are KEGG's general ones. This genome's genes are matched to them by orthology.
Class: Pathway map

Valine/isoleucine biosynthesis, pyruvate => valine / 2-oxobutanoate => isoleucine (module M00019, complete in this genome)
1) Pyruvate <=> (S)-2-Acetolactate. (S)-2-Acetolactate + CO2 <=> 2 Pyruvate (R00226, EC 2.2.1.6). Catalysed by acetolactate synthase I/II/III large subunit: ilvB (BPLAN_084); acetolactate synthase I/III small subunit: ilvH (BPLAN_085).
2) (S)-2-Acetolactate <=> 3-Hydroxy-3-methyl-2-oxobutanoic acid (R05071, EC 1.1.1.86). Catalysed by ketol-acid reductoisomerase: ilvC (BPLAN_086).
3) 3-Hydroxy-3-methyl-2-oxobutanoic acid <=> (R)-2,3-Dihydroxy-3-methylbutanoate. (R)-2,3-Dihydroxy-3-methylbutanoate + NADP+ <=> 3-Hydroxy-3-methyl-2-oxobutanoic acid + NADPH + H+ (R04440, EC 1.1.1.86). Catalysed by ketol-acid reductoisomerase: ilvC.
Alternative to steps 2-3: (S)-2-Acetolactate => (R)-2,3-Dihydroxy-3-methylbutanoate. (R)-2,3-Dihydroxy-3-methylbutanoate + NADP+ <=> (S)-2-Acetolactate + NADPH + H+ (R04439, EC 1.1.1.86). Catalysed by ketol-acid reductoisomerase: ilvC.
4) (R)-2,3-Dihydroxy-3-methylbutanoate <=> 3-Methyl-2-oxobutanoic acid. (R)-2,3-Dihydroxy-3-methylbutanoate <=> 3-Methyl-2-oxobutanoic acid + H2O (R04441, EC 4.2.1.9). Catalysed by dihydroxy-acid dehydratase: ilvD (BPLAN_083).
5) 3-Methyl-2-oxobutanoic acid <=> L-Valine. L-Valine + 2-Oxoglutarate <=> 3-Methyl-2-oxobutanoic acid + L-Glutamate (R01214, EC 2.6.1.42). Catalysed by branched-chain amino acid aminotransferase: ilvE (BPLAN_185).
6) New starting compound: 2-Oxobutanoate <=> (S)-2-Aceto-2-hydroxybutanoate. Pyruvate + 2-Oxobutanoate <=> (S)-2-Aceto-2-hydroxybutanoate + CO2 (R08648, EC 2.2.1.6). Catalysed by acetolactate synthase I/II/III large subunit: ilvB; acetolactate synthase I/III small subunit: ilvH.
7) (S)-2-Aceto-2-hydroxybutanoate <=> (R)-3-Hydroxy-3-methyl-2-oxopentanoate (R05069, EC 1.1.1.86). Catalysed by ketol-acid reductoisomerase: ilvC.
8) (R)-3-Hydroxy-3-methyl-2-oxopentanoate <=> (R)-2,3-Dihydroxy-3-methylpentanoate. (R)-2,3-Dihydroxy-3-methylpentanoate + NADP+ <=> (R)-3-Hydroxy-3-methyl-2-oxopentanoate + NADPH + H+ (R05068, EC 1.1.1.86). Catalysed by ketol-acid reductoisomerase: ilvC.
9) (R)-2,3-Dihydroxy-3-methylpentanoate <=> (S)-3-Methyl-2-oxopentanoic acid. (R)-2,3-Dihydroxy-3-methylpentanoate <=> (S)-3-Methyl-2-oxopentanoic acid + H2O (R05070, EC 4.2.1.9). Catalysed by dihydroxy-acid dehydratase: ilvD.
10) (S)-3-Methyl-2-oxopentanoic acid <=> L-Isoleucine. L-Isoleucine + 2-Oxoglutarate <=> (S)-3-Methyl-2-oxopentanoic acid + L-Glutamate (R02199, EC 2.6.1.42). Catalysed by branched-chain amino acid aminotransferase: ilvE.

Histidine biosynthesis, PRPP => histidine (module M00026, complete in this genome)
1) 5-Phospho-alpha-D-ribose 1-diphosphate <=> 1-(5-Phospho-D-ribosyl)-ATP. 1-(5-Phospho-D-ribosyl)-ATP + Diphosphate <=> ATP + 5-Phospho-alpha-D-ribose 1-diphosphate (R01071, EC 2.4.2.17). Catalysed by ATP phosphoribosyltransferase: hisG (BPLAN_207).
2) 1-(5-Phospho-D-ribosyl)-ATP <=> Phosphoribosyl-AMP. 1-(5-Phospho-D-ribosyl)-ATP + H2O <=> Phosphoribosyl-AMP + Diphosphate (R04035, EC 3.6.1.31). Catalysed by phosphoribosyl-AMP cyclohydrolase / phosphoribosyl-ATP pyrophosphohydrolase: hisI (BPLAN_200).
3) Phosphoribosyl-AMP <=> 5-(5-Phospho-D-ribosylaminoformimino)-1-(5-phosphoribosyl)-imidazole-4-carboxamide. Phosphoribosyl-AMP + H2O <=> 5-(5-Phospho-D-ribosylaminoformimino)-1-(5-phosphoribosyl)-imidazole-4-carboxamide (R04037, EC 3.5.4.19). Catalysed by phosphoribosyl-AMP cyclohydrolase / phosphoribosyl-ATP pyrophosphohydrolase: hisI.
4) 5-(5-Phospho-D-ribosylaminoformimino)-1-(5-phosphoribosyl)-imidazole-4-carboxamide <=> N-(5'-Phospho-D-1'-ribulosylformimino)-5-amino-1-(5''-phospho-D-ribosyl)-4-imidazolecarboxamide (R04640, EC 5.3.1.16). Catalysed by phosphoribosylformimino-5-aminoimidazole carboxamide ribotide isomerase: hisA (BPLAN_202).
5) N-(5'-Phospho-D-1'-ribulosylformimino)-5-amino-1-(5''-phospho-D-ribosyl)-4-imidazolecarboxamide <=> D-erythro-1-(Imidazol-4-yl)glycerol 3-phosphate. N-(5'-Phospho-D-1'-ribulosylformimino)-5-amino-1-(5''-phospho-D-ribosyl)-4-imidazolecarboxamide + L-Glutamine <=> D-erythro-1-(Imidazol-4-yl)glycerol 3-phosphate + 1-(5'-Phosphoribosyl)-5-amino-4-imidazolecarboxamide + L-Glutamate (R04558, EC 4.3.2.10). Catalysed by imidazole glycerol-phosphate synthase subunit HisF: hisF (BPLAN_201); imidazole glycerol-phosphate synthase subunit HisH: hisH (BPLAN_203).
6) D-erythro-1-(Imidazol-4-yl)glycerol 3-phosphate <=> 3-(Imidazol-4-yl)-2-oxopropyl phosphate. D-erythro-1-(Imidazol-4-yl)glycerol 3-phosphate <=> 3-(Imidazol-4-yl)-2-oxopropyl phosphate + H2O (R03457, EC 4.2.1.19). Catalysed by imidazoleglycerol-phosphate dehydratase / histidinol-phosphatase: hisB (BPLAN_204).
7) 3-(Imidazol-4-yl)-2-oxopropyl phosphate <=> L-Histidinol phosphate. L-Histidinol phosphate + 2-Oxoglutarate <=> 3-(Imidazol-4-yl)-2-oxopropyl phosphate + L-Glutamate (R03243, EC 2.6.1.9). Catalysed by histidinol-phosphate aminotransferase: hisC (BPLAN_205).
8) L-Histidinol phosphate <=> L-Histidinol. L-Histidinol phosphate + H2O <=> L-Histidinol + Orthophosphate (R03013, EC 3.1.3.15). Catalysed by imidazoleglycerol-phosphate dehydratase / histidinol-phosphatase: hisB.
9) L-Histidinol <=> L-Histidinal. L-Histidinol + NAD+ <=> L-Histidinal + NADH + H+ (R03012, EC 1.1.1.23). Catalysed by histidinol dehydrogenase: hisD (BPLAN_206).
10) L-Histidinal <=> L-Histidine. L-Histidinal + H2O + NAD+ <=> L-Histidine + NADH + H+ (R01163, EC 1.1.1.23). Catalysed by histidinol dehydrogenase: hisD.

Lysine biosynthesis, DAP aminotransferase pathway, aspartate => lysine (module M00527, complete in this genome)
1) L-Aspartate <=> 4-Phospho-L-aspartate. ATP + L-Aspartate <=> ADP + 4-Phospho-L-aspartate (R00480, EC 2.7.2.4). Catalysed by bifunctional aspartokinase / homoserine dehydrogenase 1: thrA (BPLAN_138).
2) 4-Phospho-L-aspartate <=> L-Aspartate 4-semialdehyde. L-Aspartate 4-semialdehyde + Orthophosphate + NADP+ <=> 4-Phospho-L-aspartate + NADPH + H+ (R02291, EC 1.2.1.11). Catalysed by aspartate-semialdehyde dehydrogenase: asd (BPLAN_342).
3) L-Aspartate 4-semialdehyde <=> (2S,4S)-4-Hydroxy-2,3,4,5-tetrahydrodipicolinate. L-Aspartate 4-semialdehyde + Pyruvate <=> (2S,4S)-4-Hydroxy-2,3,4,5-tetrahydrodipicolinate + H2O (R10147, EC 4.3.3.7). Catalysed by 4-hydroxy-tetrahydrodipicolinate synthase: dapA (BPLAN_426).
4) (2S,4S)-4-Hydroxy-2,3,4,5-tetrahydrodipicolinate <=> 2,3,4,5-Tetrahydrodipicolinate. 2,3,4,5-Tetrahydrodipicolinate + NAD+ + H2O <=> (2S,4S)-4-Hydroxy-2,3,4,5-tetrahydrodipicolinate + NADH + H+ (R04198, EC 1.17.1.8). Catalysed by 4-hydroxy-tetrahydrodipicolinate reductase: dapB (BPLAN_090). Alternatively: 2,3,4,5-Tetrahydrodipicolinate + NADP+ + H2O <=> (2S,4S)-4-Hydroxy-2,3,4,5-tetrahydrodipicolinate + NADPH + H+ (R04199, EC 1.17.1.8). Catalysed by 4-hydroxy-tetrahydrodipicolinate reductase: dapB.
5) 2,3,4,5-Tetrahydrodipicolinate <=> LL-2,6-Diaminoheptanedioate. LL-2,6-Diaminoheptanedioate + 2-Oxoglutarate <=> 2,3,4,5-Tetrahydrodipicolinate + L-Glutamate + H2O (R07613, EC 2.6.1.83). Catalysed by LL-diaminopimelate aminotransferase: tyrB (BPLAN_298).
6) LL-2,6-Diaminoheptanedioate <=> meso-2,6-Diaminoheptanedioate (R02735, EC 5.1.1.7). Catalysed by diaminopimelate epimerase: dapF (BPLAN_245).
7) meso-2,6-Diaminoheptanedioate <=> L-Lysine. meso-2,6-Diaminoheptanedioate <=> L-Lysine + CO2 (R00451, EC 4.1.1.20). Catalysed by diaminopimelate decarboxylase: lysA (BPLAN_309).

Tryptophan biosynthesis, chorismate => tryptophan (module M00023, complete in this genome)
1) Chorismate <=> Anthranilate. Chorismate + Ammonia <=> Anthranilate + Pyruvate + H2O (R00985, EC 4.1.3.27). Catalysed by anthranilate synthase component I: trpE (BPLAN_220); anthranilate synthase component II: trpG (BPLAN_219). Alternatively: Chorismate + L-Glutamine <=> Anthranilate + Pyruvate + L-Glutamate (R00986, EC 4.1.3.27). Catalysed by anthranilate synthase component I: trpE; anthranilate synthase component II: trpG.
2) Anthranilate <=> N-(5-Phospho-D-ribosyl)anthranilate. N-(5-Phospho-D-ribosyl)anthranilate + Diphosphate <=> Anthranilate + 5-Phospho-alpha-D-ribose 1-diphosphate (R01073, EC 2.4.2.18). Catalysed by anthranilate phosphoribosyltransferase: trpD (BPLAN_218).
3) N-(5-Phospho-D-ribosyl)anthranilate <=> 1-(2-Carboxyphenylamino)-1-deoxy-D-ribulose 5-phosphate (R03509, EC 5.3.1.24). Catalysed by phosphoribosylanthranilate isomerase: trpF (BPLAN_216).
4) 1-(2-Carboxyphenylamino)-1-deoxy-D-ribulose 5-phosphate <=> Indoleglycerol phosphate. 1-(2-Carboxyphenylamino)-1-deoxy-D-ribulose 5-phosphate <=> Indoleglycerol phosphate + CO2 + H2O (R03508, EC 4.1.1.48). Catalysed by indole-3-glycerol phosphate synthase: trpC (BPLAN_217).
5) Indoleglycerol phosphate <=> L-Tryptophan. L-Serine + Indoleglycerol phosphate <=> L-Tryptophan + D-Glyceraldehyde 3-phosphate + H2O (R02722, EC 4.2.1.20). Catalysed by tryptophan synthase alpha chain: trpA (BPLAN_214); tryptophan synthase beta chain: trpB (BPLAN_215).

Threonine biosynthesis, aspartate => homoserine => threonine (module M00018, complete in this genome)
1) L-Aspartate <=> 4-Phospho-L-aspartate. Reaction R00480 (thrA), as in step 1 of module M00527.
2) 4-Phospho-L-aspartate <=> L-Aspartate 4-semialdehyde. Reaction R02291 (asd), as in step 2 of module M00527.
3) L-Aspartate 4-semialdehyde <=> L-Homoserine. L-Homoserine + NAD+ <=> L-Aspartate 4-semialdehyde + NADH + H+ (R01773, EC 1.1.1.3). Catalysed by bifunctional aspartokinase / homoserine dehydrogenase 1: thrA. Alternatively: L-Homoserine + NADP+ <=> L-Aspartate 4-semialdehyde + NADPH + H+ (R01775, EC 1.1.1.3). Catalysed by bifunctional aspartokinase / homoserine dehydrogenase 1: thrA.
4) L-Homoserine <=> O-Phospho-L-homoserine. ATP + L-Homoserine <=> ADP + O-Phospho-L-homoserine (R01771, EC 2.7.1.39). Catalysed by homoserine kinase: thrB (BPLAN_139).
5) O-Phospho-L-homoserine <=> L-Threonine. O-Phospho-L-homoserine + H2O <=> L-Threonine + Orthophosphate (R01466, EC 4.2.3.1). Catalysed by threonine synthase: thrC (BPLAN_140).

Leucine biosynthesis, 2-oxoisovalerate => 2-oxoisocaproate (module M00432, complete in this genome)
1) 3-Methyl-2-oxobutanoic acid + Acetyl-CoA <=> alpha-Isopropylmalate. alpha-Isopropylmalate + CoA <=> Acetyl-CoA + 3-Methyl-2-oxobutanoic acid + H2O (R01213, EC 2.3.3.13). Catalysed by 2-isopropylmalate synthase: leuA (BPLAN_567).
2) alpha-Isopropylmalate <=> (2R,3S)-3-Isopropylmalate. alpha-Isopropylmalate <=> 2-Isopropylmaleate + H2O (R03968, EC 4.2.1.33). Catalysed by 3-isopropylmalate/(R)-2-methylmalate dehydratase large subunit: leuC (BPLAN_566); 3-isopropylmalate/(R)-2-methylmalate dehydratase small subunit: leuD (BPLAN_565). Then: (2R,3S)-3-Isopropylmalate <=> 2-Isopropylmaleate + H2O (R04001, EC 4.2.1.33). Catalysed by 3-isopropylmalate/(R)-2-methylmalate dehydratase large subunit: leuC; 3-isopropylmalate/(R)-2-methylmalate dehydratase small subunit: leuD.
3) (2R,3S)-3-Isopropylmalate => 4-Methyl-2-oxopentanoate. (2R,3S)-3-Isopropylmalate + NAD+ <=> (2S)-2-Isopropyl-3-oxosuccinate + NADH + H+ (R04426, EC 1.1.1.85). Catalysed by 3-isopropylmalate dehydrogenase: leuB (BPLAN_564). Then: 4-Methyl-2-oxopentanoate + CO2 <=> (2S)-2-Isopropyl-3-oxosuccinate (R01652). Non-enzymatic.

Cysteine biosynthesis, serine => cysteine (module M00021, complete in this genome)
1) L-Serine <=> O-Acetyl-L-serine. L-Serine + Acetyl-CoA <=> O-Acetyl-L-serine + CoA (R00586, EC 2.3.1.30). Catalysed by serine O-acetyltransferase: cysE (BPLAN_362).
2) O-Acetyl-L-serine + Hydrogen sulfide <=> L-Cysteine. O-Acetyl-L-serine + Hydrogen sulfide <=> L-Cysteine + Acetate (R00897, EC 2.5.1.47). Catalysed by cysteine synthase: cysK (BPLAN_361).

Riboflavin biosynthesis, plants and bacteria, GTP => riboflavin/FMN/FAD (module M00125, partly present)
1) GTP <=> 2,5-Diamino-6-(5-phospho-D-ribosylamino)pyrimidin-4(3H)-one. GTP + 4 H2O <=> Formate + 2,5-Diamino-6-(5-phospho-D-ribosylamino)pyrimidin-4(3H)-one + 2 Orthophosphate (R00425, EC 3.5.4.25). Catalysed by 3,4-dihydroxy 2-butanone 4-phosphate synthase / GTP cyclohydrolase II: BPLAN_317.
2) 2,5-Diamino-6-(5-phospho-D-ribosylamino)pyrimidin-4(3H)-one <=> 5-Amino-6-(5'-phosphoribosylamino)uracil. 2,5-Diamino-6-(5-phospho-D-ribosylamino)pyrimidin-4(3H)-one + H2O <=> 5-Amino-6-(5'-phosphoribosylamino)uracil + Ammonia (R03459, EC 3.5.4.26). Catalysed by diaminohydroxyphosphoribosylaminopyrimidine deaminase / 5-amino-6-(5-phosphoribosylamino)uracil reductase: ribD (BPLAN_491).
3) 5-Amino-6-(5'-phosphoribosylamino)uracil <=> 5-Amino-6-(5'-phospho-D-ribitylamino)uracil. 5-Amino-6-(5'-phospho-D-ribitylamino)uracil + NADP+ <=> 5-Amino-6-(5'-phosphoribosylamino)uracil + NADPH + H+ (R03458, EC 1.1.1.193). Catalysed by diaminohydroxyphosphoribosylaminopyrimidine deaminase / 5-amino-6-(5-phosphoribosylamino)uracil reductase: ribD.
4) 5-Amino-6-(5'-phospho-D-ribitylamino)uracil <=> 5-Amino-6-(1-D-ribitylamino)uracil. Reaction R07280. No gene is listed for this step.
5) New starting compound: D-Ribulose 5-phosphate <=> L-3,4-Dihydroxybutan-2-one 4-phosphate. D-Ribulose 5-phosphate <=> L-3,4-Dihydroxybutan-2-one 4-phosphate + Formate (R07281, EC 4.1.99.12). Catalysed by 3,4-dihydroxy 2-butanone 4-phosphate synthase: BPLAN_317.
6) 5-Amino-6-(1-D-ribitylamino)uracil + L-3,4-Dihydroxybutan-2-one 4-phosphate <=> 6,7-Dimethyl-8-(D-ribityl)lumazine. 5-Amino-6-(1-D-ribitylamino)uracil + L-3,4-Dihydroxybutan-2-one 4-phosphate <=> 6,7-Dimethyl-8-(D-ribityl)lumazine + 2 H2O + Orthophosphate (R04457, EC 2.5.1.78). Catalysed by 6,7-dimethyl-8-ribityllumazine synthase: ribE (BPLAN_094).
7) 6,7-Dimethyl-8-(D-ribityl)lumazine <=> Riboflavin. 2 6,7-Dimethyl-8-(D-ribityl)lumazine <=> Riboflavin + 5-Amino-6-(1-D-ribitylamino)uracil (R00066, EC 2.5.1.9). Catalysed by riboflavin synthase: ribC (BPLAN_558).
8) Riboflavin <=> FMN. ATP + Riboflavin <=> ADP + FMN (R00549, EC 2.7.1.26). Catalysed by riboflavin kinase / FMN adenylyltransferase: ribF (BPLAN_562).
9) FMN <=> FAD. ATP + FMN <=> Diphosphate + FAD (R00161, EC 2.7.7.2). Catalysed by riboflavin kinase / FMN adenylyltransferase: ribF.

Menaquinone biosynthesis, chorismate (+ polyprenyl-PP) => menaquinol (module M00116, partly present)
1) Chorismate <=> Isochorismate. Reaction R01717. No gene is listed for this step.
2) Isochorismate <=> 2-Succinyl-5-enolpyruvyl-6-hydroxy-3-cyclohexene-1-carboxylate. Isochorismate + 2-Oxoglutarate <=> 2-Succinyl-5-enolpyruvyl-6-hydroxy-3-cyclohexene-1-carboxylate + CO2 (R08165, EC 2.2.1.9). Catalysed by 2-succinyl-5-enolpyruvyl-6-hydroxy-3-cyclohexene-1-carboxylate synthase: menD (BPLAN_577).
3) 2-Succinyl-5-enolpyruvyl-6-hydroxy-3-cyclohexene-1-carboxylate <=> (1R,6R)-6-Hydroxy-2-succinylcyclohexa-2,4-diene-1-carboxylate. Reaction R08166. No gene is listed for this step.
4) (1R,6R)-6-Hydroxy-2-succinylcyclohexa-2,4-diene-1-carboxylate <=> 2-Succinylbenzoate. Reaction R04031. No gene is listed for this step.
5) 2-Succinylbenzoate <=> 2-Succinylbenzoyl-CoA. ATP + 2-Succinylbenzoate + CoA <=> AMP + Diphosphate + 2-Succinylbenzoyl-CoA (R04030, EC 6.2.1.26). Catalysed by o-succinylbenzoate---CoA ligase: menE (BPLAN_365).
6) 2-Succinylbenzoyl-CoA <=> 1,4-Dihydroxy-2-naphthoyl-CoA. 2-Succinylbenzoyl-CoA <=> 1,4-Dihydroxy-2-naphthoyl-CoA + H2O (R07263, EC 4.1.3.36). Catalysed by naphthoate synthase: menB (BPLAN_369).
7) 1,4-Dihydroxy-2-naphthoyl-CoA <=> 1,4-Dihydroxy-2-naphthoate. 1,4-Dihydroxy-2-naphthoyl-CoA + H2O <=> 1,4-Dihydroxy-2-naphthoate + CoA (R07262, EC 3.1.2.28). Catalysed by 1,4-dihydroxy-2-naphthoyl-CoA hydrolase: ybdB (BPLAN_444).
8) 1,4-Dihydroxy-2-naphthoate + all-trans-Polyprenyl diphosphate <=> Demethylmenaquinol. all-trans-Polyprenyl diphosphate + 1,4-Dihydroxy-2-naphthoate <=> Demethylmenaquinol + Diphosphate + CO2 (R10757, EC 2.5.1.74). Catalysed by 1,4-dihydroxy-2-naphthoate polyprenyltransferase: menA (BPLAN_368).
9) Demethylmenaquinol <=> Menaquinol. Demethylmenaquinol + S-Adenosyl-L-methionine <=> Menaquinol + S-Adenosyl-L-homocysteine (R09736, EC 2.1.1.163). Catalysed by demethylmenaquinone methyltransferase / 2-methoxy-6-polyprenyl-1,4-benzoquinol methylase: ubiE (BPLAN_525).

Shikimate pathway, phosphoenolpyruvate + erythrose-4P => chorismate (module M00022, partly present)
1) Phosphoenolpyruvate + D-Erythrose 4-phosphate <=> 2-Dehydro-3-deoxy-D-arabino-heptonate 7-phosphate. Reaction R01826. No gene is listed for this step.
2) 2-Dehydro-3-deoxy-D-arabino-heptonate 7-phosphate <=> 3-Dehydroquinate. 2-Dehydro-3-deoxy-D-arabino-heptonate 7-phosphate <=> 3-Dehydroquinate + Orthophosphate (R03083, EC 4.2.3.4). Catalysed by 3-dehydroquinate synthase: aroB (BPLAN_146).
3) 3-Dehydroquinate <=> 3-Dehydroshikimate. 3-Dehydroquinate <=> 3-Dehydroshikimate + H2O (R03084, EC 4.2.1.10). Catalysed by 3-dehydroquinate dehydratase II: aroD (BPLAN_551).
4) 3-Dehydroshikimate <=> Shikimate. Reaction R02413. No gene is listed for this step.
5) Shikimate <=> Shikimate 3-phosphate. ATP + Shikimate <=> ADP + Shikimate 3-phosphate (R02412, EC 2.7.1.71). Catalysed by shikimate kinase: aroK (BPLAN_210).
6) Shikimate 3-phosphate <=> 5-O-(1-Carboxyvinyl)-3-phosphoshikimate. Phosphoenolpyruvate + Shikimate 3-phosphate <=> Orthophosphate + 5-O-(1-Carboxyvinyl)-3-phosphoshikimate (R03460, EC 2.5.1.19). Catalysed by 3-phosphoshikimate 1-carboxyvinyltransferase: aroA (BPLAN_236).
7) 5-O-(1-Carboxyvinyl)-3-phosphoshikimate <=> Chorismate. 5-O-(1-Carboxyvinyl)-3-phosphoshikimate <=> Chorismate + Orthophosphate (R01714, EC 4.2.3.5). Catalysed by chorismate synthase: aroC (BPLAN_450).

Phenylalanine biosynthesis, chorismate => phenylpyruvate => phenylalanine (module M00024, partly present)
1) Chorismate <=> Prephenate (R01715, EC 5.4.99.5). Catalysed by chorismate mutase: BPLAN_296.
2) Prephenate <=> Phenylpyruvate. Prephenate <=> Phenylpyruvate + H2O + CO2 (R01373, EC 4.2.1.51). Catalysed by prephenate dehydratase: pheA (BPLAN_299).
3) Phenylpyruvate <=> L-Phenylalanine. L-Phenylalanine + 2-Oxoglutarate <=> Phenylpyruvate + L-Glutamate (R00694, EC 2.6.1.1, 2.6.1.9). Catalysed by aspartate aminotransferase: aspC (BPLAN_285); histidinol-phosphate aminotransferase: hisC.

Ornithine-ammonia cycle (module M00978, partly present)
1) Ammonia <=> L-Glutamine. Reaction R00253. No gene is listed for this step.
2) L-Glutamine <=> Carbamoyl phosphate. 2 ATP + L-Glutamine + HCO3- + H2O <=> 2 ADP + Orthophosphate + L-Glutamate + Carbamoyl phosphate (R00575, EC 6.3.5.5). Catalysed by carbamoyl-phosphate synthase large subunit: carB (BPLAN_323); carbamoyl-phosphate synthase small subunit: carA (BPLAN_324).
3) Carbamoyl phosphate <=> L-Citrulline. Reaction R01398. No gene is listed for this step.
4) L-Citrulline <=> N-(L-Arginino)succinate. ATP + L-Citrulline + L-Aspartate <=> AMP + Diphosphate + N-(L-Arginino)succinate (R01954, EC 6.3.4.5). Catalysed by argininosuccinate synthase: BPLAN_327.
5) N-(L-Arginino)succinate <=> L-Arginine. N-(L-Arginino)succinate <=> Fumarate + L-Arginine (R01086, EC 4.3.2.1). Catalysed by argininosuccinate lyase: argH (BPLAN_276).
6) L-Arginine <=> CO2 + Ammonia. Reaction R13308. No gene is listed for this step.

Further reactions
(R)-Mevalonate <=> (R)-5-Phosphomevalonate. ATP + (R)-Mevalonate <=> ADP + (R)-5-Phosphomevalonate (R02245, EC 2.7.1.36). Catalysed by mevalonate kinase: mvaK (BPLAN_549).
Isopentenyl diphosphate <=> Dimethylallyl diphosphate (R01123, EC 5.3.3.2). Catalysed by isopentenyl-diphosphate Delta-isomerase: idi (BPLAN_445).
L-Glutamate <=> L-Glutamyl-tRNA(Glu). tRNA(Glu) + L-Glutamate + ATP <=> L-Glutamyl-tRNA(Glu) + Diphosphate + AMP (R05578, EC 6.1.1.17). Catalysed by glutamyl-tRNA synthetase: gltX (BPLAN_304).
Porphobilinogen <=> Hydroxymethylbilane. 4 Porphobilinogen + H2O <=> Hydroxymethylbilane + 4 Ammonia (R00084, EC 2.5.1.61). Catalysed by hydroxymethylbilane synthase: hemC (BPLAN_067).
Hydroxymethylbilane <=> Uroporphyrinogen III. Hydroxymethylbilane <=> Uroporphyrinogen III + H2O (R03165, EC 4.2.1.75). Catalysed by uroporphyrinogen-III synthase: BPLAN_350.
Glycine <=> Ammonia. Glycine + Tetrahydrofolate + NAD+ <=> 5,10-Methylenetetrahydrofolate + Ammonia + CO2 + NADH + H+ (R01221, EC 1.4.1.27). Catalysed by glycine cleavage system P protein (glycine dehydrogenase): gcvP (BPLAN_025); dihydrolipoyl dehydrogenase: lpdA (BPLAN_421), lpdA (BPLAN_486); glycine cleavage system T protein (aminomethyltransferase): gcvT (BPLAN_447); glycine cleavage system H protein: gcvH (BPLAN_223).
